Streptomycin biosynthesis in Lactiplantibacillus plantarum
Subsystem of Lactobacillus plantarum strain MHO2.4 (Tjmoutinho/Lactobacillus), a genome-scale metabolic model of Lactiplantibacillus plantarum. It holds 4 reactions and 5 genes.
The model file names no subsystems; reactions are grouped by the subsystem or pathway that their identifiers have in BiGG, VMH, KEGG or MetaCyc, so a group may be only a fragment of its pathway.

- dTDPglucose → H2O + dTDP-4-oxo-6-deoxy-D-glucose in the cytosol. dTDPglucose 4,6-hydro-lyase (EC 4.2.1.46), encoded by 1590_._336_._peg_._3053.
- H2O + Inositol 3-phosphate → Phosphate + L-Inositol in the cytosol. 1D-myo-Inositol 3-phosphate phosphohydrolase (EC 3.1.3.25), encoded by 1590_._336_._peg_._2643.
- ATP + Streptomycin ⇌ ADP + Streptomycin 6-phosphate in the cytosol. ATP:streptomycin 6-phosphotransferase (EC 2.7.1.72), encoded by 1590_._336_._peg_._2880 or 1590_._336_._peg_._829.
- ATP + D-Glucose ⇌ ADP + H+ + D-glucose-6-phosphate in the cytosol. ATP:D-glucose 6-phosphotransferase (EC 2.7.1.1, 2.7.1.2), encoded by 1590_._336_._peg_._296.

Genes: 1590_._336_._peg_._3053, 1590_._336_._peg_._2643, 1590_._336_._peg_._2880, 1590_._336_._peg_._829, 1590_._336_._peg_._296